fluoroacetate and fluorothreonine biosynthesis in an organism or community that the file does not name
Subsystem of 380_genome (pavan-kumar-s/community_modelling), a genome-scale metabolic model of an organism or community that the file does not name. It holds 11 reactions and 1 gene.

1. Adenosine:phosphate alpha-D-ribosyltransferase (rxn01138_c0), EC 2.4.2.1
   Phosphate + Adenosine ⇌ Ribose 1-phosphate + Adenine  (cytosol)
   Genes: NODE_7_162188_162898

2. Deoxyadenosine:orthophosphate ribosyltransferase (rxn01859_c0), EC 2.4.2.1
   Phosphate + Deoxyadenosine ⇌ Adenine + deoxyribose-1-phosphate  (cytosol)
   Genes: NODE_7_162188_162898

3. Deoxyguanosine:orthophosphate ribosyltransferase (rxn01446_c0), EC 2.4.2.1
   Phosphate + Deoxyguanosine ⇌ Guanine + deoxyribose-1-phosphate  (cytosol)
   Genes: NODE_7_162188_162898

4. guanosine:phosphate alpha-D-ribosyltransferase (rxn01548_c0), EC 2.4.2.1
   Phosphate + Guanosine ⇌ Ribose 1-phosphate + Guanine  (cytosol)
   Genes: NODE_7_162188_162898

5. inosine:phosphate alpha-D-ribosyltransferase (rxn01358_c0), EC 2.4.2.1
   Phosphate + Inosine ⇌ Ribose 1-phosphate + HYXN  (cytosol)
   Genes: NODE_7_162188_162898

6. Deoxyinosine:orthophosphate ribosyltransferase (rxn01985_c0), EC 2.4.2.1
   Phosphate + Deoxyinosine ⇌ HYXN + deoxyribose-1-phosphate  (cytosol)
   Genes: NODE_7_162188_162898

7. deoxyuridine:orthophosphate 2-deoxy-D-ribosyltransferase (rxn01799_c0), EC 2.4.2.1
   Phosphate + Deoxyuridine ⇌ Uracil + deoxyribose-1-phosphate  (cytosol)
   Genes: NODE_7_162188_162898

8. purine-nucleoside:phosphate ribosyltransferase (rxn01684_c0), EC 2.4.2.1
   Phosphate + Nebularine ⇌ Ribose 1-phosphate + Purine  (cytosol)
   Genes: NODE_7_162188_162898

9. N-Ribosylnicotinamide:orthophosphate ribosyltransferase (rxn01646_c0), EC 2.4.2.1
   Phosphate + N-Ribosylnicotinamide → H+ + Ribose 1-phosphate + Nicotinamide  (cytosol)
   Genes: NODE_7_162188_162898

10. Nicotinate D-ribonucleoside:orthophosphate ribosyltransferase (rxn01647_c0), EC 2.4.2.1
   Phosphate + Nicotinate D-ribonucleoside → H+ + Ribose 1-phosphate + Niacin  (cytosol)
   Genes: NODE_7_162188_162898

11. Xanthosine:orthophosphate ribosyltransferase (rxn01649_c0), EC 2.4.2.1
   Phosphate + Xanthosine → Ribose 1-phosphate + XAN  (cytosol)
   Genes: NODE_7_162188_162898